Ubiquinone and other terpenoid-quinone biosynthesis in Clostridioides difficile 70 100 2010
Subsystem of AGORA2 Clostridioides difficile 70 100 2010, a genome-scale metabolic model of Clostridioides difficile 70 100 2010, version 2.01. It holds 18 reactions and 3 genes.

- 2-Demethylmenaquinone 8 + S-Adenosyl-L-methionine <-> S-Adenosyl-L-homocysteine + proton + Menaquinone 8 in the cytosol. S-adenosylmethione:2-demthylmenaquinone methyltransferase (menaquinone 8), no gene assigned.
- chorismate -> 3-[(1-Carboxyvinyl)oxy]benzoate + Water in the cytosol. Chorismate dehydratase, no gene assigned.
- 3-[(1-Carboxyvinyl)oxy]benzoate + S-Adenosyl-L-methionine + Water -> 6-Amino-6-deoxyfutalosine + Bicarbonate + L-methionine in the cytosol. Aminodeoxyfutalosine synthase, no gene assigned.
- 6-Amino-6-deoxyfutalosine + Water -> Adenine + Dehypoxanthine futalosinate + proton in the cytosol. Aminodeoxyfutalosine nucleosidase, no gene assigned.
- S-Adenosyl-L-methionine + Dehypoxanthine futalosinate -> Cyclic dehypoxanthine futalosine + 5-Deoxyadenosine + proton + L-methionine in the cytosol. Dehypoxanthine futalosine:S-adenosyl-L-methionine oxidoreductase (cyclizing), no gene assigned.
- Cyclic dehypoxanthine futalosine -> 1,4-dihydroxy-6-naphthoate + D-Glyceraldehyde in the cytosol. 1,4-dihydroxy-6-naphthoate synthase (predicted reaction), no gene assigned.
- 1,4-dihydroxy-6-naphthoate + proton + all-trans-Octaprenyl diphosphate -> 2-Demethylmenaquinol 8 + Carbon dioxide + Diphosphate in the cytosol. 1,4-dihydroxy-6-naphthoate octaprenyltransferase (predicted reaction), no gene assigned.
- 2-Demethylmenaquinol 8 + S-Adenosyl-L-methionine -> S-Adenosyl-L-homocysteine + proton + Menaquinol 8 in the cytosol. S-adenosylmethione:2-demthylmenaquinole methyltransferase (menaquinone 8) (EC 2.1.1.163), no gene assigned.
- chorismate -> 4-hydroxybenzoate + Pyruvate in the cytosol. Chorismate pyruvate lyase (EC 4.1.3.40), no gene assigned.
- 4-hydroxybenzoate + all-trans-Octaprenyl diphosphate -> 3-Octaprenyl-4-hydroxybenzoate + Diphosphate in the cytosol. Hydroxybenzoate octaprenyltransferase (EC 2.5.1.39), no gene assigned.
- 3-Octaprenyl-4-hydroxybenzoate + proton -> 2-Octaprenylphenol + Carbon dioxide in the cytosol. Octaprenyl-hydroxybenzoate decarboxylase (EC 4.1.1.-), encoded by aspD.
- 2-Octaprenylphenol + 2 ATP + 3 Water + Nicotinamide adenine dinucleotide -> 2-Octaprenyl-6-hydroxyphenol + 2 ADP + 3 proton + Nicotinamide adenine dinucleotide - reduced + 2 hydrogenphosphate in the cytosol. 2-Octaprenylphenol hydroxylase (anaerobic), no gene assigned.
- 2-Octaprenyl-6-hydroxyphenol + S-Adenosyl-L-methionine -> 2-Octaprenyl-6-methoxyphenol + S-Adenosyl-L-homocysteine + proton in the cytosol. 2-octaprenyl-6-hydroxyphenol methylase (EC 2.1.1.222, 2.1.1.64), no gene assigned.
- 2-Octaprenyl-6-methoxyphenol + 2 ATP + 3 Water + Nicotinamide adenine dinucleotide -> 2-Octaprenyl-6-methoxy-1,4-benzoquinol + 2 ADP + 3 proton + Nicotinamide adenine dinucleotide - reduced + 2 hydrogenphosphate in the cytosol. 2-octaprenyl-6-methoxyphenol hydroxylase (anaerobic) (EC 1.14.13.-), no gene assigned.
- 2-Octaprenyl-6-methoxy-1,4-benzoquinol + S-Adenosyl-L-methionine -> 2-Octaprenyl-3-methyl-6-methoxy- 1,4-benzoquinol + S-Adenosyl-L-homocysteine + proton in the cytosol. 2-Octaprenyl-6-methoxy-benzoquinol methylase (EC 2.1.1.201), no gene assigned.
- 2-Octaprenyl-3-methyl-6-methoxy- 1,4-benzoquinol + 2 ATP + 3 Water + Nicotinamide adenine dinucleotide -> 2-Octaprenyl-3-methyl-5-hydroxy-6-methoxy-1,4-benzoquinol + 2 ADP + 3 proton + Nicotinamide adenine dinucleotide - reduced + 2 hydrogenphosphate in the cytosol. 2-Octaprenyl-3-methyl-6-methoxy-1,4-benzoquinol hydroxylase (anaerobic) (EC 1.14.13.-), no gene assigned.
- 2-Octaprenyl-3-methyl-5-hydroxy-6-methoxy-1,4-benzoquinol + S-Adenosyl-L-methionine -> S-Adenosyl-L-homocysteine + proton + Ubiquinol-8 in the cytosol. 3-Dimethylubiquinonol 3-methyltransferase (EC 2.1.1.64), no gene assigned.
- proton + O-Succinylbenzoyl-CoA -> 1,4-Dihydroxy-2-naphthoyl-CoA + Water in the cytosol. 1,4-dihydroxy-2-naphthoyl-CoA synthase, encoded by WP_021366277.1 or HMPREF9945_RS08660.

Genes: WP_021366277.1, HMPREF9945_RS08660, aspD